One subsystem of AGORA2 Streptococcus agalactiae FSL S3 654, a genome-scale metabolic model of Streptococcus agalactiae FSL S3 654, version 2.01: 16 reactions and 27 genes.

1. ATP:erythritol 4-phosphotransferase
   ATP + Erythritol <-> ADP + D-Erythritol 4-phosphate  (cytosol)
   Genes: SAG0009_RS0107290 or glpK

2. Fructose-2, 6-Bisphosphate 2-Phosphatase, EC 3.1.3.46
   beta-D-fructofuranose 2,6-bisphosphate(4-) + Water -> D-Fructose 6-phosphate + hydrogenphosphate  (cytosol)
   Genes: SAG0009_RS0108610
   KEGG R02731; MetaNetX MNXR99466

3. ADP:D-fructose-6-phosphate 1-phosphotransferase
   ADP + D-Fructose 6-phosphate <-> AMP + D-Fructose 1,6-bisphosphate + proton  (cytosol)
   Genes: WP_000065862.1 or SAG0009_RS0109350

4. ITP:D-fructose-6-phosphate 1-phosphotransferase
   D-Fructose 6-phosphate + ITP(3-) <-> D-Fructose 1,6-bisphosphate + proton + IDP(3-)  (cytosol)
   Genes: SAG0009_RS0110020

5. D-Fructose-6-phosphate D-erythrose-4-phosphate-lyase, EC 4.1.2.22
   D-Fructose 6-phosphate + hydrogenphosphate -> Acetyl phosphate + D-Erythrose 4-phosphate + Water  (cytosol)
   Genes: SAG0009_RS0102810
   MetaNetX MNXR84793

6. Mannose-6-Phosphate Isomerase, EC 5.3.1.8
   D-Mannose 6-phosphate <-> D-Fructose 6-phosphate  (cytosol)
   Genes: WP_001294258.1 or SAG0009_RS0100430 or SAG0009_RS0100255
   KEGG R01819; MetaNetX MNXR101382

7. UTP:D-Fructose-6-Phosphate 1-Phosphotransferase
   D-Fructose 6-phosphate + UTP -> D-Fructose 1,6-bisphosphate + proton + UDP  (cytosol)
   Genes: SAG0009_RS0110020
   MetaNetX MNXR105312

8. Fucokinase, EC 2.7.1.52
   ATP + L-fucose -> ADP + L-Fucose 1-phosphate + proton  (cytosol)
   Genes: WP_000640762.1 or SAG0009_RS0106490 or SAG0009_RS0108540 or WP_017771100.1
   MetaNetX MNXR99595

9. Rhamnulose-1-phosphate aldolase, EC 4.1.2.19
   L-Rhamnulose 1-phosphate <-> Dihydroxyacetone phosphate + (S)-lactaldehyde  (cytosol)
   Genes: SAG0009_RS0102810
   MetaNetX MNXR84117

10. D-Fructose 1-Phosphate D-Glyceraldehyde-3-Phosphate-Lyase, EC 4.1.2.13
   D-Fructose 1-phosphate <-> Dihydroxyacetone phosphate + D-Glyceraldehyde  (cytosol)
   Genes: SAG0009_RS0109630
   Rhea 30854; KEGG R02568; MetaNetX MNXR99460

11. Triokinase, EC 2.7.1.28
   ATP + D-Glyceraldehyde -> ADP + Glyceraldehyde 3-phosphate + proton  (cytosol)
   Genes: WP_000869900.1 or SAG0009_RS0109140 or SAG0009_RS0111705 or SAG0009_RS0105885 or SAG0009_RS0101120
   KEGG R01059; MetaNetX MNXR104940

12. salicylaldehyde:NAD+ oxidoreductase
   Water + Nicotinamide adenine dinucleotide + Salicylaldehyde <-> 2 proton + Nicotinamide adenine dinucleotide - reduced + Salicylic acid, o-Hydroxybenzoic acid  (cytosol)
   Genes: SAG0009_RS0101020 or WP_000542446.1

13. xylose isomerase, EC 5.3.1.5
   D-glucose <-> D-Fructose  (cytosol)
   Genes: SAG0009_RS0102375 or QOR44_RS02235
   MetaNetX MNXR93649

14. Hexokinase (D-Fructose:ATP), EC 2.7.1.1, 2.7.1.4
   ATP + D-Fructose -> ADP + D-Fructose 6-phosphate + proton  (cytosol)
   Genes: SAG0009_RS0100435 or WP_000164276.1
   KEGG R00867; MetaNetX MNXR100614

15. Ketohexokinase, EC 2.7.1.3
   ATP + D-Fructose -> ADP + D-Fructose 1-phosphate + proton  (cytosol)
   Genes: SAG0009_RS0103500
   Rhea 18148; KEGG R00866; MetaNetX MNXR100936

16. UTP:D-Tagatose 6-phosphate 1-phosphotransferase
   D-Tagatose 6-phosphate + UTP <-> proton + D-Tagatose 1,6-biphosphate + UDP  (cytosol)
   Genes: SAG0009_RS0110020

Subsystem: Fructose and mannose metabolism